One subsystem of AGORA2 Bacillus cereus MC67, a genome-scale metabolic model of Bacillus cereus MC67, version 2.01: 9 reactions and 24 genes.

1. 3-Hydroxyisobutyryl-Coenzyme A Hydrolase, EC 3.1.2.4
   3-hydroxypropanoyl-CoA(4-) + H2O -> 3-hydroxypropionate + CoA + H+  (cytosol)
   Genes: II3_RS00550 or WP_002157928.1

2. Aminobutyraldehyde Dehydrogenase, EC 1.2.1.-, 1.2.1.19, 1.2.1.3
   4-Aminobutanal + H2O + NAD+ -> 4-Aminobutanoate + 2 H+ + NADH  (cytosol)
   Genes: (WP_002158772.1 or II3_RS20540 or II3_RS05120 or II3_RS20870 or WP_002159097.1 or WP_002157974.1) or (WP_002014577.1 or II3_RS00160 or II3_RS19245 or WP_002157851.1)

3. 4-Aminobutyraldehyde:nad[c]+ oxidoreductase, EC 1.2.1.3
   4-Aminobutanal + H2O + NADP+ <-> 4-Aminobutanoate + 2 H+ + NADPH  (cytosol)
   Genes: WP_002159097.1 or II3_RS20870 or WP_002158772.1 or II3_RS20540 or II3_RS05120 or WP_002157974.1

4. Aspartate 1-Decarboxylase, EC 4.1.1.11, 4.1.1.15
   L-aspartate + H+ -> beta-alanine + CO2  (cytosol)
   Genes: 1053219.3.813.peg

5. B-alanine-pyruvate aminotransferase, EC 2.6.1.18
   beta-alanine + Pyruvate <-> L-alanine + 3-oxopropanoate  (cytosol)
   Genes: WP_002159840.1 or WP_002158000.1

6. N-(D-1-carboxyethyl)-beta-alanine:NAD+ oxidoreductase(beta-alanine-forming)
   beta-Alanopine + H2O + NAD+ <-> beta-alanine + H+ + NADH + Pyruvate  (cytosol)
   Genes: II3_RS08065 or WP_002158016.1 or II3_RS01045

7. N-Acetyl-beta-alanine amidohydrolase
   H2O + N-Acetyl-beta-alanine <-> Acetate + beta-alanine  (cytosol)
   Genes: II3_RS17970 or WP_002160622.1

8. beta-Alanyl-CoA cmmonia-lyase
   beta-Alanyl-CoA <-> H+ + Ammonium + acryloyl-CoA(4-)  (cytosol)
   Genes: WP_002160238.1 or II3_RS20565 or WP_002160961.1 or II3_RS15100

9. Beta-Aminopropion Aldehyde:NAD+ Oxidoreductase
   beta-Aminopropion aldehyde + H2O + NAD+ -> beta-alanine + 2 H+ + NADH  (cytosol)
   Genes: WP_002157974.1 or II3_RS20540 or WP_002158772.1 or II3_RS05120 or WP_002159097.1 or II3_RS20870

Genes: II3_RS00550, WP_002157928.1, WP_002158772.1, II3_RS20540, II3_RS05120, II3_RS20870, WP_002159097.1, WP_002157974.1, WP_002014577.1, II3_RS00160, II3_RS19245, WP_002157851.1, WP_002159840.1, WP_002158000.1, 1053219.3.813.peg, WP_002160238.1, II3_RS20565, WP_002160961.1, II3_RS15100, II3_RS08065, WP_002158016.1, II3_RS01045, II3_RS17970, WP_002160622.1

Subsystem: Beta-alanine metabolism